Phosphatidylethanolamine Biosynthesis PE(22:5(4Z,7Z,10Z,13Z,16Z)/18:0) (SMP0150816, PW152485)

Organism: Bos taurus
Category: Metabolite Pathway / Metabolic
Propagated by homology from SMP0015756

Description:
Phosphatidylethanolamines (PE) are a class of phospholipids that incorporate a phosphoric acid headgroup into a diacylglycerol backbone. They are the second most abundant phospholipid in eukaryotic cell membranes, and contrary to phosphatidylcholine, it is concentrated with phosphatidylserine in the cell membrane's inner leaflet. In Homo sapiens, there exist two phosphatidylethanolamine biosynthesis pathways. In the visualization, all enzymes that are dark green in colour are membrane-localized. The first pathway synthesizes phosphatidylethanolamine from ethanolamine via the Kennedy pathway. First, the cytosol-localized enzyme choline/ethanolamine kinase catalyzes the conversion of choline into phosphocholine. Second, choline-phosphate cytidylyltransferase, localized to the endoplasmic reticulum membrane, catalyzes the conversion of phosphocholine to CDP-choline. Last, choline/ethanolaminephosphotransferase catalyzes phosphatidylcholine biosynthesis from CDP-choline. It requires either magnesium or manganese ions as cofactors. Phosphatidylethanolamine is also synthesized from phosphatidylserine at the mitochondrial inner membrane by phosphatidylserine decarboxylase. Phosphatidylserine, itself, is synthesized using a base-exchange reaction with phosphatidylcholine. This reaction is catalyzed by phosphatidylserine synthase which is located in the endoplasmic reticulum membrane.

Reactions among these elements:
1. Ethanolamine + Adenosine triphosphate => O-Phosphoethanolamine + Adenosine diphosphate + Hydrogen Ion; enzyme: Choline/ethanolamine kinase
2. Cytidine triphosphate + O-Phosphoethanolamine => Pyrophosphate + CDP-ethanolamine; enzyme: Ethanolamine-phosphate cytidylyltransferase (PCYT2)
3. CDP-ethanolamine + DG(22:5(4Z,7Z,10Z,13Z,16Z)/18:0/0:0) => Cytidine monophosphate + PE(22:5(4Z,7Z,10Z,13Z,16Z)/18:0); enzyme: Choline/ethanolaminephosphotransferase
4. PC(22:5(4Z,7Z,10Z,13Z,16Z)/18:0) + L-Serine => Choline + PS(22:5(4Z,7Z,10Z,13Z,16Z)/18:0); enzyme: Phosphatidylserine synthase
5. PS(22:5(4Z,7Z,10Z,13Z,16Z)/18:0) => PE(22:5(4Z,7Z,10Z,13Z,16Z)/18:0) + Carbon dioxide; enzyme: Phosphatidylserine decarboxylase

Proteins:
Ethanolamine-phosphate cytidylyltransferase (PCYT2, Q5EA75)

Metabolites:
Adenosine diphosphate; Adenosine triphosphate; Carbon dioxide; CDP-ethanolamine; Choline; Cytidine monophosphate; Cytidine triphosphate; DG(22:5(4Z,7Z,10Z,13Z,16Z)/18:0/0:0); Ethanolamine; Hydrogen Ion; L-Serine; O-Phosphoethanolamine; PC(22:5(4Z,7Z,10Z,13Z,16Z)/18:0); PE(22:5(4Z,7Z,10Z,13Z,16Z)/18:0); Phosphatidylcholine; PS(22:5(4Z,7Z,10Z,13Z,16Z)/18:0); Pyrophosphate

References:
PMID 19393038, PMID 16305752, PMID 6859873